Bile acid metabolism in Escherichia coli P0302308 2
Subsystem of AGORA2 Escherichia coli P0302308 2, a genome-scale metabolic model of Escherichia coli P0302308 2, version 2.01. It holds 3 reactions.

1. 7-alpha-hydroxysteroid dehydrogenase
   Cholate + NAD+ <=> 3alpha,12alpha-Dihydroxy-7-oxo-5beta-cholanate + H+ + NADH  (cytosol)

2. 7-alpha hydroxysteroid dehydrogenase, NAD+ dependent, cholate specific, periplasmatic
   Cholate [periplasm] + NAD+ [cytosol] <=> 3alpha,12alpha-Dihydroxy-7-oxo-5beta-cholanate [periplasm] + H+ [cytosol] + NADH [cytosol]

3. 7-alpha hydroxysteroid dehydrogenase, NAD+ dependent, chenodeoxycholate specific, periplasmatic
   chenodeoxycholate [periplasm] + NAD+ [cytosol] <=> 7-Dehydrochenodeoxycholate [periplasm] + H+ [cytosol] + NADH [cytosol]